# Cardiolipin Biosynthesis CL(20:5(5Z,8Z,11Z,14Z,17Z)/14:0/18:4(6Z,9Z,12Z,15Z)/20:3(11Z,14Z,17Z)) (SMP0672937)

Organism: Rattus norvegicus
Category: Metabolite Pathway / Metabolic

## Summary
Cardiolipin (CL) is an important component of the inner mitochondrial membrane where it constitutes about 20% of the total lipid composition. It is essential for the optimal function of numerous enzymes that are involved in mitochondrial energy metabolism (Wikipedia). Cardiolipin biosynthesis occurs mainly in the mitochondria, but there also exists an alternative synthesis route for CDP-diacylglycerol that takes place in the endoplasmic reticulum. This second route may supplement this pathway. All membrane-localized enzymes are coloured dark green in the image. First, dihydroxyacetone phosphate (or glycerone phosphate) from glycolysis is used by the cytosolic enzyme glycerol-3-phosphate dehydrogenase [NAD(+)] to synthesize sn-glycerol 3-phosphate. Second, the mitochondrial outer membrane enzyme glycerol-3-phosphate acyltransferase esterifies an acyl-group to the sn-1 position of sn-glycerol 3-phosphate to form 1-acyl-sn-glycerol 3-phosphate (lysophosphatidic acid or LPA). Third, the enzyme 1-acyl-sn-glycerol-3-phosphate acyltransferase converts LPA into phosphatidic acid (PA or 1,2-diacyl-sn-glycerol 3-phosphate) by esterifying an acyl-group to the sn-2 position of the glycerol backbone. PA is then transferred to the inner mitochondrial membrane to continue cardiolipin synthesis. Fourth, magnesium-dependent phosphatidate cytidylyltransferase catalyzes the conversion of PA into CDP-diacylglycerol. Fifth, CDP-diacylglycerol--glycerol-3-phosphate 3-phosphatidyltransferase synthesizes phosphatidylglycerophosphate (PGP). Sixth, phosphatidylglycerophosphatase and protein-tyrosine phosphatase dephosphorylates PGP to form phosphatidylglycerol (PG). Last, cardiolipin synthase catalyzes the synthesis of cardiolipin by transferring a phosphatidyl group from a second CDP-diacylglycerol to PG. It requires a divalent metal cation cofactor.

## References
PMID 15057822, PMID 22673903, PMID 15489334, PMID 15632090